Pathway: Sulfur cycle - Pseudoalteromonas sp. SD03
KEGG pathway pssd01320
Organism: Pseudoalteromonas sp. SD03 (Prokaryotes > Bacteria > other Gammaproteobacteria > Pseudoalteromonas)
Projected from a reference pathway through KEGG orthologs, so not all of it need apply to this organism.
Only part of this genome's gene assignments is listed here.
Class: Pathway map

[Reactions]
* Sulfate => Adenylyl sulfate. ATP + Sulfate <=> Diphosphate + Adenylyl sulfate (R00529, EC 2.7.7.4). Catalysed by sulfate adenylyltransferase subunit 2: cysD (ABZP26_01120).
